Pathway: Biosynthesis of secondary metabolites - Wolbachia endosymbiont strain TRS of Brugia malayi
KEGG pathway wbm01110
Organism: Wolbachia endosymbiont strain TRS of Brugia malayi (Prokaryotes > Bacteria > Alphaproteobacteria > Wolbachia)
Projected from a reference pathway through KEGG orthologs, so not all of it need apply to this organism.
Class: Pathway map

[Riboflavin biosynthesis, plants and bacteria, GTP => riboflavin/FMN/FAD (module M00125, partly present)]
1) GTP <=> 2,5-Diamino-6-(5-phospho-D-ribosylamino)pyrimidin-4(3H)-one. GTP + 4 H2O <=> Formate + 2,5-Diamino-6-(5-phospho-D-ribosylamino)pyrimidin-4(3H)-one + 2 Orthophosphate (R00425, EC 3.5.4.25). Catalysed by GTP cyclohydrolase II: Wbm0278.
2) 2,5-Diamino-6-(5-phospho-D-ribosylamino)pyrimidin-4(3H)-one <=> 5-Amino-6-(5'-phosphoribosylamino)uracil. 2,5-Diamino-6-(5-phospho-D-ribosylamino)pyrimidin-4(3H)-one + H2O <=> 5-Amino-6-(5'-phosphoribosylamino)uracil + Ammonia (R03459, EC 3.5.4.26). Catalysed by diaminohydroxyphosphoribosylaminopyrimidine deaminase / 5-amino-6-(5-phosphoribosylamino)uracil reductase: Wbm0026.
3) 5-Amino-6-(5'-phosphoribosylamino)uracil <=> 5-Amino-6-(5'-phospho-D-ribitylamino)uracil. 5-Amino-6-(5'-phospho-D-ribitylamino)uracil + NADP+ <=> 5-Amino-6-(5'-phosphoribosylamino)uracil + NADPH + H+ (R03458, EC 1.1.1.193). Catalysed by diaminohydroxyphosphoribosylaminopyrimidine deaminase / 5-amino-6-(5-phosphoribosylamino)uracil reductase: Wbm0026.
4) 5-Amino-6-(5'-phospho-D-ribitylamino)uracil <=> 5-Amino-6-(1-D-ribitylamino)uracil. Reaction R07280. No gene is listed for this step.
5) New starting compound: D-Ribulose 5-phosphate <=> L-3,4-Dihydroxybutan-2-one 4-phosphate. D-Ribulose 5-phosphate <=> L-3,4-Dihydroxybutan-2-one 4-phosphate + Formate (R07281, EC 4.1.99.12). Catalysed by 3,4-dihydroxy 2-butanone 4-phosphate synthase: Wbm0312.
6) 5-Amino-6-(1-D-ribitylamino)uracil + L-3,4-Dihydroxybutan-2-one 4-phosphate <=> 6,7-Dimethyl-8-(D-ribityl)lumazine. 5-Amino-6-(1-D-ribitylamino)uracil + L-3,4-Dihydroxybutan-2-one 4-phosphate <=> 6,7-Dimethyl-8-(D-ribityl)lumazine + 2 H2O + Orthophosphate (R04457, EC 2.5.1.78). Catalysed by 6,7-dimethyl-8-ribityllumazine synthase: Wbm0189.
7) 6,7-Dimethyl-8-(D-ribityl)lumazine <=> Riboflavin. 2 6,7-Dimethyl-8-(D-ribityl)lumazine <=> Riboflavin + 5-Amino-6-(1-D-ribitylamino)uracil (R00066, EC 2.5.1.9). Catalysed by riboflavin synthase: Wbm0083.
8) Riboflavin <=> FMN. ATP + Riboflavin <=> ADP + FMN (R00549, EC 2.7.1.26). Catalysed by riboflavin kinase / FMN adenylyltransferase: Wbm0416.
9) FMN <=> FAD. ATP + FMN <=> Diphosphate + FAD (R00161, EC 2.7.7.2). Catalysed by riboflavin kinase / FMN adenylyltransferase: Wbm0416.

[Ubiquinone biosynthesis, prokaryotes, chorismate (+ polyprenyl-PP) => ubiquinol (module M00117, partly present)]
1) Chorismate <=> 4-Hydroxybenzoate. Reaction R01302. No gene is listed for this step.
2) 4-Hydroxybenzoate + all-trans-Polyprenyl diphosphate <=> 4-Hydroxy-3-polyprenylbenzoate. all-trans-Polyprenyl diphosphate + 4-Hydroxybenzoate <=> 4-Hydroxy-3-polyprenylbenzoate + Diphosphate (R05000, EC 2.5.1.39). Catalysed by 4-hydroxybenzoate polyprenyltransferase: Wbm0535.
3) 4-Hydroxy-3-polyprenylbenzoate <=> 2-Polyprenylphenol. 2-Polyprenylphenol + CO2 <=> 4-Hydroxy-3-polyprenylbenzoate (R04985, EC 4.1.1.98). Catalysed by 4-hydroxy-3-polyprenylbenzoate decarboxylase: Wbm0380; flavin prenyltransferase: Wbm0072.
4) 2-Polyprenylphenol <=> 2-Polyprenyl-6-hydroxyphenol. Reaction R08768. No gene is listed for this step.
5) 2-Polyprenyl-6-hydroxyphenol <=> 2-Polyprenyl-6-methoxyphenol. 2-Polyprenyl-6-hydroxyphenol + S-Adenosyl-L-methionine <=> 2-Polyprenyl-6-methoxyphenol + S-Adenosyl-L-homocysteine (R08769, EC 2.1.1.222). Catalysed by 2-polyprenyl-6-hydroxyphenyl methylase / 3-demethylubiquinone-9 3-methyltransferase: Wbm0195.
6) 2-Polyprenyl-6-methoxyphenol <=> 2-Methoxy-6-all-trans-polyprenyl-1,4-benzoquinol. 2-Polyprenyl-6-methoxyphenol + Oxygen <=> 2-Methoxy-6-all-trans-polyprenyl-1,4-benzoquinol + H2O (R12658, EC 1.14.13.-). Catalysed by 2-octaprenyl-6-methoxyphenol hydroxylase: Wbm0064.
7) 2-Methoxy-6-all-trans-polyprenyl-1,4-benzoquinol <=> 5-Methoxy-2-methyl-3-(all-trans-polyprenyl)benzene-1,4-diol. S-Adenosyl-L-methionine + 2-Methoxy-6-all-trans-polyprenyl-1,4-benzoquinol <=> S-Adenosyl-L-homocysteine + 5-Methoxy-2-methyl-3-(all-trans-polyprenyl)benzene-1,4-diol (R09737, EC 2.1.1.201). Catalysed by demethylmenaquinone methyltransferase / 2-methoxy-6-polyprenyl-1,4-benzoquinol methylase: Wbm0202.
8) 5-Methoxy-2-methyl-3-(all-trans-polyprenyl)benzene-1,4-diol <=> 3-Demethylubiquinol. 5-Methoxy-2-methyl-3-(all-trans-polyprenyl)benzene-1,4-diol + Reduced acceptor + Oxygen <=> 3-Demethylubiquinol + Acceptor + H2O (R12067, EC 1.14.99.60). Catalysed by 3-demethoxyubiquinol 3-hydroxylase: Wbm0584.
9) 3-Demethylubiquinol <=> Ubiquinol. S-Adenosyl-L-methionine + 3-Demethylubiquinol <=> S-Adenosyl-L-homocysteine + Ubiquinol (R12657, EC 2.1.1.64). Catalysed by 2-polyprenyl-6-hydroxyphenyl methylase / 3-demethylubiquinone-9 3-methyltransferase: Wbm0195.

[Heme biosynthesis, plants and bacteria, glutamate => heme (module M00121, partly present)]
1) L-Glutamate <=> L-Glutamyl-tRNA(Glu). tRNA(Glu) + L-Glutamate + ATP <=> L-Glutamyl-tRNA(Glu) + Diphosphate + AMP (R05578, EC 6.1.1.17). Catalysed by glutamyl-tRNA synthetase: Wbm0445, Wbm0453.
2) L-Glutamyl-tRNA(Glu) <=> (S)-4-Amino-5-oxopentanoate. Reaction R04109. No gene is listed for this step.
3) (S)-4-Amino-5-oxopentanoate <=> 5-Aminolevulinate. Reaction R02272. No gene is listed for this step.
4) 5-Aminolevulinate <=> Porphobilinogen. 2 5-Aminolevulinate <=> Porphobilinogen + 2 H2O (R00036, EC 4.2.1.24). Catalysed by porphobilinogen synthase: Wbm0373.
5) Porphobilinogen <=> Hydroxymethylbilane. 4 Porphobilinogen + H2O <=> Hydroxymethylbilane + 4 Ammonia (R00084, EC 2.5.1.61). Catalysed by hydroxymethylbilane synthase: Wbm0777.
6) Hydroxymethylbilane <=> Uroporphyrinogen III. Hydroxymethylbilane <=> Uroporphyrinogen III + H2O (R03165, EC 4.2.1.75). Catalysed by uroporphyrinogen-III synthase: Wbm0728.
7) Uroporphyrinogen III <=> Coproporphyrinogen III. Uroporphyrinogen III <=> Coproporphyrinogen III + 4 CO2 (R03197, EC 4.1.1.37). Catalysed by uroporphyrinogen decarboxylase: Wbm0001.
8) Coproporphyrinogen III <=> Protoporphyrinogen IX. Coproporphyrinogen III + Oxygen <=> Protoporphyrinogen IX + 2 CO2 + 2 H2O (R03220, EC 1.3.3.3). Catalysed by coproporphyrinogen III oxidase: Wbm0709.
9) Protoporphyrinogen IX => Protoporphyrin. Protoporphyrinogen IX + 3 Acceptor <=> Protoporphyrin + 3 Reduced acceptor (R12605, EC 1.3.99.-). Catalysed by protoporphyrinogen IX oxidase: Wbm0208.
10) Protoporphyrin <=> Heme. Protoporphyrin + Fe2+ <=> Heme + 2 H+ (R00310, EC 4.98.1.1). Catalysed by protoporphyrin/coproporphyrin ferrochelatase: Wbm0719.

[C5 isoprenoid biosynthesis, non-mevalonate pathway (module M00096, partly present)]
1) D-Glyceraldehyde 3-phosphate + Pyruvate <=> 1-Deoxy-D-xylulose 5-phosphate. Reaction R05636. No gene is listed for this step.
2) 1-Deoxy-D-xylulose 5-phosphate <=> 2-C-Methyl-D-erythritol 4-phosphate. 2-C-Methyl-D-erythritol 4-phosphate + NADP+ <=> 1-Deoxy-D-xylulose 5-phosphate + NADPH + H+ (R05688, EC 1.1.1.267). Catalysed by 1-deoxy-D-xylulose-5-phosphate reductoisomerase: Wbm0179.
3) 2-C-Methyl-D-erythritol 4-phosphate <=> 4-(Cytidine 5'-diphospho)-2-C-methyl-D-erythritol. 2-C-Methyl-D-erythritol 4-phosphate + CTP <=> 4-(Cytidine 5'-diphospho)-2-C-methyl-D-erythritol + Diphosphate (R05633, EC 2.7.7.60). Catalysed by 2-C-methyl-D-erythritol 4-phosphate cytidylyltransferase / 2-C-methyl-D-erythritol 2,4-cyclodiphosphate synthase: Wbm0409.
4) 4-(Cytidine 5'-diphospho)-2-C-methyl-D-erythritol <=> 2-Phospho-4-(cytidine 5'-diphospho)-2-C-methyl-D-erythritol. 4-(Cytidine 5'-diphospho)-2-C-methyl-D-erythritol + ATP <=> 2-Phospho-4-(cytidine 5'-diphospho)-2-C-methyl-D-erythritol + ADP (R05634, EC 2.7.1.148). Catalysed by 4-diphosphocytidyl-2-C-methyl-D-erythritol kinase: Wbm0173.
5) 2-Phospho-4-(cytidine 5'-diphospho)-2-C-methyl-D-erythritol <=> 2-C-Methyl-D-erythritol 2,4-cyclodiphosphate. 2-Phospho-4-(cytidine 5'-diphospho)-2-C-methyl-D-erythritol <=> 2-C-Methyl-D-erythritol 2,4-cyclodiphosphate + CMP (R05637, EC 4.6.1.12). Catalysed by 2-C-methyl-D-erythritol 4-phosphate cytidylyltransferase / 2-C-methyl-D-erythritol 2,4-cyclodiphosphate synthase: Wbm0409.
6) 2-C-Methyl-D-erythritol 2,4-cyclodiphosphate <=> 1-Hydroxy-2-methyl-2-butenyl 4-diphosphate. 2-C-Methyl-D-erythritol 2,4-cyclodiphosphate + 2 Reduced ferredoxin <=> 1-Hydroxy-2-methyl-2-butenyl 4-diphosphate + H2O + 2 Oxidized ferredoxin (R08689, EC 1.17.7.1). Catalysed by (E)-4-hydroxy-3-methylbut-2-enyl-diphosphate synthase: Wbm0782. Alternatively: 1-Hydroxy-2-methyl-2-butenyl 4-diphosphate + H2O + Oxidized flavodoxin <=> 2-C-Methyl-D-erythritol 2,4-cyclodiphosphate + Reduced flavodoxin (R10859, EC 1.17.7.3). Catalysed by (E)-4-hydroxy-3-methylbut-2-enyl-diphosphate synthase: Wbm0782.
7) 1-Hydroxy-2-methyl-2-butenyl 4-diphosphate <=> Isopentenyl diphosphate. 1-Hydroxy-2-methyl-2-butenyl 4-diphosphate + 2 Reduced ferredoxin + 2 H+ <=> Isopentenyl diphosphate + 2 Oxidized ferredoxin + H2O (R05884, EC 1.17.7.4). Catalysed by 4-hydroxy-3-methylbut-2-en-1-yl diphosphate reductase: Wbm0046.
8) Isopentenyl diphosphate <=> Dimethylallyl diphosphate. Reaction R01123. No gene is listed for this step.

[Lysine biosynthesis, DAP aminotransferase pathway, aspartate => lysine (module M00527, partly present)]
1) L-Aspartate <=> 4-Phospho-L-aspartate. ATP + L-Aspartate <=> ADP + 4-Phospho-L-aspartate (R00480, EC 2.7.2.4). Catalysed by aspartate kinase: Wbm0441.
2) 4-Phospho-L-aspartate <=> L-Aspartate 4-semialdehyde. L-Aspartate 4-semialdehyde + Orthophosphate + NADP+ <=> 4-Phospho-L-aspartate + NADPH + H+ (R02291, EC 1.2.1.11). Catalysed by aspartate-semialdehyde dehydrogenase: Wbm0042.
3) L-Aspartate 4-semialdehyde <=> (2S,4S)-4-Hydroxy-2,3,4,5-tetrahydrodipicolinate. L-Aspartate 4-semialdehyde + Pyruvate <=> (2S,4S)-4-Hydroxy-2,3,4,5-tetrahydrodipicolinate + H2O (R10147, EC 4.3.3.7). Catalysed by 4-hydroxy-tetrahydrodipicolinate synthase: Wbm0210.
4) (2S,4S)-4-Hydroxy-2,3,4,5-tetrahydrodipicolinate <=> 2,3,4,5-Tetrahydrodipicolinate. 2,3,4,5-Tetrahydrodipicolinate + NAD+ + H2O <=> (2S,4S)-4-Hydroxy-2,3,4,5-tetrahydrodipicolinate + NADH + H+ (R04198, EC 1.17.1.8). Catalysed by 4-hydroxy-tetrahydrodipicolinate reductase: Wbm0177. Alternatively: 2,3,4,5-Tetrahydrodipicolinate + NADP+ + H2O <=> (2S,4S)-4-Hydroxy-2,3,4,5-tetrahydrodipicolinate + NADPH + H+ (R04199, EC 1.17.1.8). Catalysed by 4-hydroxy-tetrahydrodipicolinate reductase: Wbm0177.
5) 2,3,4,5-Tetrahydrodipicolinate <=> LL-2,6-Diaminoheptanedioate. Reaction R07613. No gene is listed for this step.
6) LL-2,6-Diaminoheptanedioate <=> meso-2,6-Diaminoheptanedioate (R02735, EC 5.1.1.7). Catalysed by diaminopimelate epimerase: Wbm0518.
7) meso-2,6-Diaminoheptanedioate <=> L-Lysine. Reaction R00451. No gene is listed for this step.

[Glyoxylate cycle (module M00012, partly present)]
1) Acetyl-CoA + Oxaloacetate <=> Citrate. Citrate + CoA <=> Acetyl-CoA + H2O + Oxaloacetate (R00351, EC 2.3.3.1). Catalysed by citrate synthase: Wbm0735.
2) Citrate <=> cis-Aconitate. Citrate <=> cis-Aconitate + H2O (R01325, EC 4.2.1.3). Catalysed by aconitate hydratase A / 2-methylisocitrate dehydratase: Wbm0540.
3) cis-Aconitate <=> Isocitrate. Isocitrate <=> cis-Aconitate + H2O (R01900, EC 4.2.1.3). Catalysed by aconitate hydratase A / 2-methylisocitrate dehydratase: Wbm0540.
4) Isocitrate <=> Glyoxylate. Reaction R00479. No gene is listed for this step.
5) Acetyl-CoA + Glyoxylate => (S)-Malate. Reaction R00472 or R00473 then R10612. No gene is listed for this step.
6) (S)-Malate <=> Oxaloacetate. (S)-Malate + NAD+ <=> Oxaloacetate + NADH + H+ (R00342, EC 1.1.1.37). Catalysed by malate dehydrogenase: Wbm0244.

[C10-C20 isoprenoid biosynthesis, bacteria (module M00364, partly present)]
1) Dimethylallyl diphosphate + Isopentenyl diphosphate <=> Geranyl diphosphate. Dimethylallyl diphosphate + Isopentenyl diphosphate <=> Diphosphate + Geranyl diphosphate (R01658, EC 2.5.1.1). Catalysed by farnesyl diphosphate synthase: Wbm0737.
2) Geranyl diphosphate + Isopentenyl diphosphate <=> trans,trans-Farnesyl diphosphate. Geranyl diphosphate + Isopentenyl diphosphate <=> Diphosphate + trans,trans-Farnesyl diphosphate (R02003, EC 2.5.1.10). Catalysed by farnesyl diphosphate synthase: Wbm0737.
3) trans,trans-Farnesyl diphosphate + Isopentenyl diphosphate <=> Geranylgeranyl diphosphate. Reaction R02061. No gene is listed for this step.

[Further reactions]
- trans-Anhydromevalonate 5-phosphate <=> Isopentenyl phosphate. trans-Anhydromevalonate 5-phosphate <=> Isopentenyl phosphate + CO2 (R12895, EC 4.1.1.126). Catalysed by flavin prenyltransferase: Wbm0072.
- 2-Phosphoglycolate <=> Glycolate. 2-Phosphoglycolate + H2O <=> Glycolate + Orthophosphate (R01334, EC 3.1.3.18). Catalysed by phosphoglycolate phosphatase: Wbm0142.
- Glycine <=> L-Serine. 5,10-Methylenetetrahydrofolate + Glycine + H2O <=> Tetrahydrofolate + L-Serine (R00945, EC 2.1.2.1). Catalysed by glycine hydroxymethyltransferase: Wbm0005.
- Glycine <=> Ammonia. Glycine + Tetrahydrofolate + NAD+ <=> 5,10-Methylenetetrahydrofolate + Ammonia + CO2 + NADH + H+ (R01221, EC 1.4.1.27). Catalysed by dihydrolipoyl dehydrogenase: Wbm0559, Wbm0561.
- Demethylmenaquinol <=> Menaquinol. Demethylmenaquinol + S-Adenosyl-L-methionine <=> Menaquinol + S-Adenosyl-L-homocysteine (R09736, EC 2.1.1.163). Catalysed by demethylmenaquinone methyltransferase / 2-methoxy-6-polyprenyl-1,4-benzoquinol methylase: Wbm0202.
- D-Mannose 6-phosphate <=> D-Mannose 1-phosphate (R01818, EC 5.4.2.8). Catalysed by phosphomannomutase: Wbm0480.
- Glycine <=> 5-Aminolevulinate. Succinyl-CoA + Glycine <=> 5-Aminolevulinate + CoA + CO2 (R00830, EC 2.3.1.37). Catalysed by 5-aminolevulinate synthase: Wbm0133.
- Anthraniloyl-CoA <=> 2-Methylquinolin-4-ol. Anthraniloyl-CoA + 2 Malonyl-CoA <=> 2-Methylquinolin-4-ol + 3 CO2 + 3 CoA (R12049, EC 2.3.1.-). Catalysed by acyl carrier protein: Wbm0738.
- L-Methionine <=> S-Adenosyl-L-methionine. Orthophosphate + Diphosphate + S-Adenosyl-L-methionine <=> ATP + L-Methionine + H2O (R00177, EC 2.5.1.6). Catalysed by S-adenosylmethionine synthetase: Wbm0699.
- Ammonia <=> L-Glutamine. ATP + L-Glutamate + Ammonia <=> ADP + Orthophosphate + L-Glutamine (R00253, EC 6.3.1.2). Catalysed by glutamine synthetase: Wbm0275.
- L-Glutamine <=> Carbamoyl phosphate. 2 ATP + L-Glutamine + HCO3- + H2O <=> 2 ADP + Orthophosphate + L-Glutamate + Carbamoyl phosphate (R00575, EC 6.3.5.5). Catalysed by carbamoyl-phosphate synthase large subunit: Wbm0512; carbamoyl-phosphate synthase small subunit: Wbm0654.
- Phenylpyruvate <=> L-Phenylalanine. L-Phenylalanine + 2-Oxoglutarate <=> Phenylpyruvate + L-Glutamate (R00694, EC 2.6.1.1). Catalysed by aspartate aminotransferase: Wbm0002.
- L-Glutamate + L-Cysteine => gamma-L-Glutamyl-L-cysteine. ATP + L-Glutamate + L-Cysteine <=> ADP + Orthophosphate + gamma-L-Glutamyl-L-cysteine (R00894, EC 6.3.2.2). Catalysed by glutamate---cysteine ligase: Wbm0721.
- trans,trans-Farnesyl diphosphate <=> di-trans,poly-cis-Undecaprenyl diphosphate. trans,trans-Farnesyl diphosphate + 8 Isopentenyl diphosphate <=> di-trans,poly-cis-Undecaprenyl diphosphate + 8 Diphosphate (R06447, EC 2.5.1.31). Catalysed by undecaprenyl diphosphate synthase: Wbm0804.
- trans,trans-Farnesyl diphosphate <=> all-trans-Octaprenyl diphosphate. trans,trans-Farnesyl diphosphate + 5 Isopentenyl diphosphate <=> all-trans-Octaprenyl diphosphate + 5 Diphosphate (R09248, EC 2.5.1.90). Catalysed by octaprenyl-diphosphate synthase: Wbm0532.
- Acyl-carrier protein + Malonyl-CoA <=> Malonyl-[acyl-carrier protein]. Malonyl-CoA + Acyl-carrier protein <=> CoA + Malonyl-[acyl-carrier protein] (R01626, EC 2.3.1.39). Catalysed by [acyl-carrier-protein] S-malonyltransferase: Wbm0402.
- Malonyl-CoA <=> Dodecanoyl-[acyl-carrier protein]. Malonyl-CoA + Acetyl-CoA <=> Dodecanoyl-[acyl-carrier protein] (R11671). Catalysed by 3-oxoacyl-[acyl-carrier protein] reductase: Wbm0310; enoyl-[acyl-carrier protein] reductase I: Wbm0470; [acyl-carrier-protein] S-malonyltransferase: Wbm0402.
- L-Aspartate <=> Oxaloacetate. L-Aspartate + 2-Oxoglutarate <=> Oxaloacetate + L-Glutamate (R00355, EC 2.6.1.1). Catalysed by aspartate aminotransferase: Wbm0002.
- Pyruvate <=> Acetyl-CoA. Pyruvate + CoA + NAD+ <=> Acetyl-CoA + CO2 + NADH + H+ (R00209, EC 1.2.1.104). Catalysed by pyruvate dehydrogenase E1 component subunit alpha: Wbm0207; pyruvate dehydrogenase E1 component subunit beta: Wbm0666; dihydrolipoyl dehydrogenase: Wbm0559, Wbm0561; pyruvate dehydrogenase E2 component (dihydrolipoyllysine-residue acetyltransferase): Wbm0747.
- 4-Coumarate <=> 4-Hydroxystyrene. 4-Coumarate <=> 4-Hydroxystyrene + CO2 (R02952, EC 4.1.1.102). Catalysed by flavin prenyltransferase: Wbm0072.
- L-Tyrosine <=> 3-(4-Hydroxyphenyl)pyruvate. L-Tyrosine + 2-Oxoglutarate <=> 3-(4-Hydroxyphenyl)pyruvate + L-Glutamate (R00734, EC 2.6.1.1). Catalysed by aspartate aminotransferase: Wbm0002.
- Dimethylallyl diphosphate <=> tRNA containing 6-isopentenyladenosine. Dimethylallyl diphosphate + tRNA adenine <=> Diphosphate + tRNA containing 6-isopentenyladenosine (R01122, EC 2.5.1.75). Catalysed by tRNA dimethylallyltransferase: Wbm0636.
- Dimethylallyl diphosphate <=> 1-Hydroxy-2-methyl-2-butenyl 4-diphosphate. Dimethylallyl diphosphate + 2 Oxidized ferredoxin + H2O <=> 1-Hydroxy-2-methyl-2-butenyl 4-diphosphate + 2 Reduced ferredoxin + 2 H+ (R08210, EC 1.17.7.4). Catalysed by 4-hydroxy-3-methylbut-2-en-1-yl diphosphate reductase: Wbm0046.
- 2-Oxoglutarate <=> Succinyl-CoA. 2-Oxoglutarate + CoA + NAD+ <=> Succinyl-CoA + CO2 + NADH + H+ (R08549, EC 1.2.1.105). Catalysed by 2-oxoglutarate dehydrogenase E1 component: Wbm0395; dihydrolipoyl dehydrogenase: Wbm0559, Wbm0561; 2-oxoglutarate dehydrogenase E2 component (dihydrolipoamide succinyltransferase): Wbm0108.
- N-Acetyl-L-glutamate <=> N-Acetyl-L-glutamate 5-phosphate. ATP + N-Acetyl-L-glutamate <=> ADP + N-Acetyl-L-glutamate 5-phosphate (R02649, EC 2.7.2.8). Catalysed by acetylglutamate kinase: Wbm0356.
- Uroporphyrinogen I <=> Coproporphyrinogen I. Uroporphyrinogen I <=> Coproporphyrinogen I + 4 CO2 (R04972, EC 4.1.1.37). Catalysed by uroporphyrinogen decarboxylase: Wbm0001.
- Heme <=> Heme O. Heme + H2O + trans,trans-Farnesyl diphosphate <=> Heme O + Diphosphate (R07411, EC 2.5.1.141). Catalysed by heme o synthase: Wbm0306.
- Heme O <=> Heme A. Heme O + H2O + 2 Acceptor <=> Heme A + 2 Reduced acceptor (R07412, EC 1.17.99.9). Catalysed by heme a synthase: Wbm0456.
- 3-Phospho-D-glycerate <=> 3-Phospho-D-glyceroyl phosphate. ATP + 3-Phospho-D-glycerate <=> ADP + 3-Phospho-D-glyceroyl phosphate (R01512, EC 2.7.2.3). Catalysed by phosphoglycerate kinase: Wbm0684.
- L-Cystathionine <=> L-Homocysteine. L-Cystathionine + H2O <=> L-Homocysteine + Ammonia + Pyruvate (R01286, EC 4.4.1.13). Catalysed by cysteine-S-conjugate beta-lyase: Wbm0493.
- 2-Phospho-D-glycerate <=> Phosphoenolpyruvate. 2-Phospho-D-glycerate <=> Phosphoenolpyruvate + H2O (R00658, EC 4.2.1.11). Catalysed by enolase 1/2/3: Wbm0119.
- 2-Phospho-D-glycerate <=> 3-Phospho-D-glycerate (R01518, EC 5.4.2.12). Catalysed by 2,3-bisphosphoglycerate-independent phosphoglycerate mutase: Wbm0403.
- Ammonia <=> L-Glutamine. L-Glutamine + H2O <=> L-Glutamate + Ammonia (R00256, EC 3.5.1.2, 6.3.5.5). Catalysed by carbamoyl-phosphate synthase large subunit: Wbm0512; carbamoyl-phosphate synthase small subunit: Wbm0654; phosphoribosylformylglycinamidine synthase subunit PurQ / glutaminase: Wbm0232.
- L-Proline <=> (S)-1-Pyrroline-5-carboxylate. L-Proline + Quinone <=> (S)-1-Pyrroline-5-carboxylate + Hydroquinone (R01253, EC 1.5.5.2). Catalysed by RHH-type transcriptional regulator, proline utilization regulon repressor / proline dehydrogenase / delta 1-pyrroline-5-carboxylate dehydrogenase: Wbm0539.
- CDP-diacylglycerol <=> Phosphatidylserine. CDP-diacylglycerol + L-Serine <=> CMP + Phosphatidylserine (R01800, EC 2.7.8.8). Catalysed by CDP-diacylglycerol---serine O-phosphatidyltransferase: Wbm0425.
- Phosphatidylserine <=> Phosphatidylethanolamine. Phosphatidylserine <=> Phosphatidylethanolamine + CO2 (R02055, EC 4.1.1.65). Catalysed by phosphatidylserine decarboxylase: Wbm0426.
- Phosphatidate <=> CDP-diacylglycerol. CTP + Phosphatidate <=> Diphosphate + CDP-diacylglycerol (R01799, EC 2.7.7.41). Catalysed by phosphatidate cytidylyltransferase: Wbm0803.
- Phosphatidate <=> 1-Acyl-sn-glycerol 3-phosphate. Phosphatidate + CoA <=> 1-Acyl-sn-glycerol 3-phosphate + Acyl-CoA (R02241, EC 2.3.1.51). Catalysed by 1-acyl-sn-glycerol-3-phosphate acyltransferase: Wbm0733.
- ADP <=> ATP. ATP + NDP <=> ADP + Nucleoside triphosphate (R00331, EC 2.7.4.6). Catalysed by nucleoside-diphosphate kinase: Wbm0717.
- sn-Glycerol 3-phosphate <=> Glycerone phosphate. sn-Glycerol 3-phosphate + NAD+ <=> Glycerone phosphate + NADH + H+ (R00842, EC 1.1.1.94). Catalysed by glycerol-3-phosphate dehydrogenase (NAD(P)+): Wbm0597.
- sn-Glycerol 3-phosphate <=> Glycerone phosphate. sn-Glycerol 3-phosphate + NADP+ <=> Glycerone phosphate + NADPH + H+ (R00844, EC 1.1.1.94). Catalysed by glycerol-3-phosphate dehydrogenase (NAD(P)+): Wbm0597.
- sn-Glycerol 3-phosphate <=> 1-Acyl-sn-glycerol 3-phosphate. Acyl phosphate + sn-Glycerol 3-phosphate <=> 1-Acyl-sn-glycerol 3-phosphate + Orthophosphate (R12241, EC 2.3.1.275). Catalysed by acyl phosphate:glycerol-3-phosphate acyltransferase: Wbm0423.
- D-Ribulose 5-phosphate <=> D-Xylulose 5-phosphate (R01529, EC 5.1.3.1). Catalysed by ribulose-phosphate 3-epimerase: Wbm0236.
- 2-Polyprenyl-6-methoxyphenol <=> 2-Polyprenyl-6-methoxy-1,4-benzoquinone. 2-Polyprenyl-6-methoxyphenol + Oxygen <=> 2-Polyprenyl-6-methoxy-1,4-benzoquinone + H2O (R08773, EC 1.14.13.-). Catalysed by 2-octaprenyl-6-methoxyphenol hydroxylase: Wbm0064.
- 2-Polyprenyl-6-methoxy-1,4-benzoquinone <=> 2-Polyprenyl-3-methyl-6-methoxy-1,4-benzoquinone. 2-Polyprenyl-6-methoxy-1,4-benzoquinone + S-Adenosyl-L-methionine <=> 2-Polyprenyl-3-methyl-6-methoxy-1,4-benzoquinone + S-Adenosyl-L-homocysteine (R08774). Catalysed by demethylmenaquinone methyltransferase / 2-methoxy-6-polyprenyl-1,4-benzoquinol methylase: Wbm0202.
- 2-Polyprenyl-3-methyl-6-methoxy-1,4-benzoquinone <=> 2-Polyprenyl-3-methyl-5-hydroxy-6-methoxy-1,4-benzoquinone. 2-Polyprenyl-3-methyl-6-methoxy-1,4-benzoquinone + Reduced acceptor + Oxygen <=> 2-Polyprenyl-3-methyl-5-hydroxy-6-methoxy-1,4-benzoquinone + Acceptor + H2O (R08775, EC 1.14.13.-). Catalysed by 3-demethoxyubiquinol 3-hydroxylase: Wbm0584.
- D-Fructose 1,6-bisphosphate <=> Glycerone phosphate + D-Glyceraldehyde 3-phosphate (R01068, EC 4.1.2.13). Catalysed by fructose-bisphosphate aldolase, class I: Wbm0097.
- D-Glyceraldehyde 3-phosphate <=> Glycerone phosphate (R01015, EC 5.3.1.1). Catalysed by triosephosphate isomerase (TIM): Wbm0408.
- D-Glyceraldehyde 3-phosphate <=> 3-Phospho-D-glyceroyl phosphate. D-Glyceraldehyde 3-phosphate + Orthophosphate + NAD+ <=> 3-Phospho-D-glyceroyl phosphate + NADH + H+ (R01061, EC 1.2.1.12). Catalysed by glyceraldehyde 3-phosphate dehydrogenase (phosphorylating): Wbm0298.
- D-Glyceraldehyde 3-phosphate + D-Fructose 6-phosphate <=> D-Erythrose 4-phosphate + D-Xylulose 5-phosphate. D-Fructose 6-phosphate + D-Glyceraldehyde 3-phosphate <=> D-Erythrose 4-phosphate + D-Xylulose 5-phosphate (R01067, EC 2.2.1.1). Catalysed by transketolase: Wbm0664.
- D-Glyceraldehyde 3-phosphate + Sedoheptulose 7-phosphate <=> D-Xylulose 5-phosphate + D-Ribose 5-phosphate. Sedoheptulose 7-phosphate + D-Glyceraldehyde 3-phosphate <=> D-Ribose 5-phosphate + D-Xylulose 5-phosphate (R01641, EC 2.2.1.1). Catalysed by transketolase: Wbm0664.
- D-Ribose 5-phosphate <=> 5-Phospho-alpha-D-ribose 1-diphosphate. ATP + D-Ribose 5-phosphate <=> AMP + 5-Phospho-alpha-D-ribose 1-diphosphate (R01049, EC 2.7.6.1). Catalysed by ribose-phosphate pyrophosphokinase: Wbm0103.
- D-Glyceraldehyde 3-phosphate + Sedoheptulose 7-phosphate <=> D-Erythrose 4-phosphate + D-Fructose 6-phosphate. Sedoheptulose 7-phosphate + D-Glyceraldehyde 3-phosphate <=> D-Erythrose 4-phosphate + D-Fructose 6-phosphate (R08575, EC 2.2.1.2). Catalysed by transaldolase: Wbm0686.
- D-Fructose 6-phosphate <=> D-Fructose 1,6-bisphosphate. D-Fructose 1,6-bisphosphate + H2O <=> D-Fructose 6-phosphate + Orthophosphate (R00762, EC 3.1.3.11). Catalysed by fructose-1,6-bisphosphatase II: Wbm0158.
- 2-Oxoadipate <=> Glutaryl-CoA. 2-Oxoadipate + CoA + NAD+ <=> Glutaryl-CoA + CO2 + NADH + H+ (R01933, EC 1.2.1.-). Catalysed by dihydrolipoyl dehydrogenase: Wbm0559, Wbm0561; 2-oxoglutarate dehydrogenase E2 component (dihydrolipoamide succinyltransferase): Wbm0108.
- Propanoyl-CoA <=> (S)-Methylmalonyl-CoA. ATP + Propanoyl-CoA + HCO3- <=> ADP + Orthophosphate + (S)-Methylmalonyl-CoA (R01859, EC 6.4.1.3). Catalysed by propionyl-CoA carboxylase alpha subunit: Wbm0455; propionyl-CoA carboxylase beta subunit: Wbm0588.
- Isocitrate <=> Oxalosuccinate. Isocitrate + NADP+ <=> Oxalosuccinate + NADPH + H+ (R01899, EC 1.1.1.42). Catalysed by isocitrate dehydrogenase: Wbm0367.
- Oxalosuccinate <=> 2-Oxoglutarate. Oxalosuccinate <=> 2-Oxoglutarate + CO2 (R00268, EC 1.1.1.42). Catalysed by isocitrate dehydrogenase: Wbm0367.
- (S)-Malate <=> Fumarate. (S)-Malate <=> Fumarate + H2O (R01082, EC 4.2.1.2). Catalysed by fumarate hydratase, class II: Wbm0504.
- 1D-myo-Inositol 3-phosphate <=> myo-Inositol. 1D-myo-Inositol 3-phosphate + H2O <=> myo-Inositol + Orthophosphate (R01187, EC 3.1.3.25). Catalysed by myo-inositol-1(or 4)-monophosphatase: Wbm0132.
- Succinate <=> Succinyl-CoA. ATP + Succinate + CoA <=> ADP + Orthophosphate + Succinyl-CoA (R00405, EC 6.2.1.5). Catalysed by succinyl-CoA synthetase alpha subunit: Wbm0519; succinyl-CoA synthetase beta subunit: Wbm0520.
- Succinate <=> Fumarate. Quinone + Succinate <=> Hydroquinone + Fumarate (R02164, EC 1.3.5.1). Catalysed by succinate dehydrogenase flavoprotein subunit: Wbm0448; succinate dehydrogenase iron-sulfur subunit: Wbm0600; succinate dehydrogenase cytochrome b subunit: Wbm0486; succinate dehydrogenase membrane anchor subunit: Wbm0485.
- Fe-coproporphyrin III <=> Coproporphyrin III. Fe-coproporphyrin III + 2 H+ <=> Coproporphyrin III + Fe2+ (R11329, EC 4.99.1.9). Catalysed by protoporphyrin/coproporphyrin ferrochelatase: Wbm0719.
- Aminofructose 6-phosphate <=> Iminoerythrose 4-phosphate. Aminofructose 6-phosphate + D-Ribose 5-phosphate <=> Iminoerythrose 4-phosphate + Sedoheptulose 7-phosphate (R06590, EC 2.2.1.1). Catalysed by transketolase: Wbm0664.
- AMP <=> ADP. ATP + AMP <=> 2 ADP (R00127, EC 2.7.4.3). Catalysed by adenylate kinase: Wbm0321.
- IMP <=> 1-(5'-Phosphoribosyl)-5-formamido-4-imidazolecarboxamide. IMP + H2O <=> 1-(5'-Phosphoribosyl)-5-formamido-4-imidazolecarboxamide (R01127, EC 3.5.4.10). Catalysed by phosphoribosylaminoimidazolecarboxamide formyltransferase / IMP cyclohydrolase: Wbm0411.
- IMP <=> Xanthosine 5'-phosphate. IMP + NAD+ + H2O <=> Xanthosine 5'-phosphate + NADH + H+ (R01130, EC 1.1.1.205). Catalysed by IMP dehydrogenase: Wbm0527.
- Xanthosine 5'-phosphate <=> Xanthosine. Xanthosine 5'-phosphate + H2O <=> Xanthosine + Orthophosphate (R02719, EC 3.1.3.5). Catalysed by 5'/3'-nucleotidase: Wbm0549.
- 5-Phosphoribosylamine <=> 5-Phospho-alpha-D-ribose 1-diphosphate. 5-Phosphoribosylamine + Diphosphate + L-Glutamate <=> L-Glutamine + 5-Phospho-alpha-D-ribose 1-diphosphate + H2O (R01072, EC 2.4.2.14). Catalysed by amidophosphoribosyltransferase: Wbm0255.
- Apo-[acyl-carrier protein] <=> Acyl-carrier protein. CoA + Apo-[acyl-carrier protein] <=> Adenosine 3',5'-bisphosphate + Acyl-carrier protein (R01625, EC 2.7.8.7). Catalysed by holo-[acyl-carrier protein] synthase: Wbm0078.
- N-Acetylornithine <=> N-Acetyl-L-glutamate 5-semialdehyde. N-Acetylornithine + 2-Oxoglutarate <=> N-Acetyl-L-glutamate 5-semialdehyde + L-Glutamate (R02283, EC 2.6.1.11). Catalysed by acetylornithine/N-succinyldiaminopimelate aminotransferase: Wbm0129.
- 5-Phosphoribosylamine <=> 5'-Phosphoribosylglycinamide. ATP + 5-Phosphoribosylamine + Glycine <=> ADP + Orthophosphate + 5'-Phosphoribosylglycinamide (R04144, EC 6.3.4.13). Catalysed by phosphoribosylamine---glycine ligase: Wbm0465.
- 5'-Phosphoribosylglycinamide <=> 5'-Phosphoribosyl-N-formylglycinamide. 10-Formyltetrahydrofolate + 5'-Phosphoribosylglycinamide <=> Tetrahydrofolate + 5'-Phosphoribosyl-N-formylglycinamide (R04325, EC 2.1.2.2). Catalysed by phosphoribosylglycinamide formyltransferase 1: Wbm0420.
- 5'-Phosphoribosyl-N-formylglycinamide <=> 2-(Formamido)-N1-(5'-phosphoribosyl)acetamidine. ATP + 5'-Phosphoribosyl-N-formylglycinamide + L-Glutamine + H2O <=> ADP + Orthophosphate + 2-(Formamido)-N1-(5'-phosphoribosyl)acetamidine + L-Glutamate (R04463, EC 6.3.5.3). Catalysed by phosphoribosylformylglycinamidine synthase subunit PurQ / glutaminase: Wbm0232; phosphoribosylformylglycinamidine synthase subunit PurSL: Wbm0271.
- 2-(Formamido)-N1-(5'-phosphoribosyl)acetamidine <=> Aminoimidazole ribotide. ATP + 2-(Formamido)-N1-(5'-phosphoribosyl)acetamidine <=> ADP + Orthophosphate + Aminoimidazole ribotide (R04208, EC 6.3.3.1). Catalysed by phosphoribosylformylglycinamidine cyclo-ligase: Wbm0226.
- Aminoimidazole ribotide <=> 5-Carboxyamino-1-(5-phospho-D-ribosyl)imidazole. ATP + Aminoimidazole ribotide + HCO3- <=> ADP + Orthophosphate + 5-Carboxyamino-1-(5-phospho-D-ribosyl)imidazole (R07404, EC 6.3.4.18). Catalysed by 5-(carboxyamino)imidazole ribonucleotide synthase: Wbm0041.
- 5-Carboxyamino-1-(5-phospho-D-ribosyl)imidazole <=> 1-(5-Phospho-D-ribosyl)-5-amino-4-imidazolecarboxylate (R07405, EC 5.4.99.18). Catalysed by 5-(carboxyamino)imidazole ribonucleotide mutase: Wbm0397.
- 1-(5-Phospho-D-ribosyl)-5-amino-4-imidazolecarboxylate <=> 1-(5'-Phosphoribosyl)-5-amino-4-(N-succinocarboxamide)-imidazole. ATP + 1-(5-Phospho-D-ribosyl)-5-amino-4-imidazolecarboxylate + L-Aspartate <=> ADP + Orthophosphate + 1-(5'-Phosphoribosyl)-5-amino-4-(N-succinocarboxamide)-imidazole (R04591, EC 6.3.2.6). Catalysed by phosphoribosylaminoimidazole-succinocarboxamide synthase: Wbm0227.
- 1-(5'-Phosphoribosyl)-5-amino-4-(N-succinocarboxamide)-imidazole <=> 1-(5'-Phosphoribosyl)-5-amino-4-imidazolecarboxamide. 1-(5'-Phosphoribosyl)-5-amino-4-(N-succinocarboxamide)-imidazole <=> Fumarate + 1-(5'-Phosphoribosyl)-5-amino-4-imidazolecarboxamide (R04559, EC 4.3.2.2). Catalysed by adenylosuccinate lyase: Wbm0503.
- 1-(5'-Phosphoribosyl)-5-amino-4-imidazolecarboxamide <=> 1-(5'-Phosphoribosyl)-5-formamido-4-imidazolecarboxamide. 10-Formyltetrahydrofolate + 1-(5'-Phosphoribosyl)-5-amino-4-imidazolecarboxamide <=> Tetrahydrofolate + 1-(5'-Phosphoribosyl)-5-formamido-4-imidazolecarboxamide (R04560, EC 2.1.2.3). Catalysed by phosphoribosylaminoimidazolecarboxamide formyltransferase / IMP cyclohydrolase: Wbm0411.
- 2-Octaprenyl-6-methoxy-1,4-benzoquinone <=> 2-Octaprenyl-3-methyl-6-methoxy-1,4-benzoquinone. 2-Octaprenyl-6-methoxy-1,4-benzoquinone + S-Adenosyl-L-methionine <=> 2-Octaprenyl-3-methyl-6-methoxy-1,4-benzoquinone + S-Adenosyl-L-homocysteine (R04990). Catalysed by demethylmenaquinone methyltransferase / 2-methoxy-6-polyprenyl-1,4-benzoquinol methylase: Wbm0202.
- 2-Octaprenyl-3-methyl-5-hydroxy-6-methoxy-1,4-benzoquinone <=> Ubiquinone-8. 2-Octaprenyl-3-methyl-5-hydroxy-6-methoxy-1,4-benzoquinone + S-Adenosyl-L-methionine <=> Ubiquinone-8 + S-Adenosyl-L-homocysteine (R05614, EC 2.1.1.64). Catalysed by 2-polyprenyl-6-hydroxyphenyl methylase / 3-demethylubiquinone-9 3-methyltransferase: Wbm0195.
- Enzyme N6-(dihydrolipoyl)lysine + NAD+ <=> Enzyme N6-(lipoyl)lysine + NADH + H+ (R07618, EC 1.8.1.4). Catalysed by dihydrolipoyl dehydrogenase: Wbm0559, Wbm0561.

[Other genes on the map]
- Wbm0209: Phosphoenolpyruvate synthase/pyruvate phosphate dikinase [K01006; EC 2.7.9.1]
- Wbm0615: Fatty acid/phospholipid biosynthesis enzyme [K03621; EC 2.3.1.274]
